Pathway: Fatty acid metabolism - Zophobihabitans entericus
KEGG pathway orb01212
Organism: Zophobihabitans entericus (Prokaryotes > Bacteria > other Gammaproteobacteria > Zophobihabitans)
Projected from a reference pathway through KEGG orthologs, so not all of it need apply to this organism.
Class: Pathway map

Fatty acid biosynthesis, elongation (module M00083, complete in this genome):
(1) Acetyl-[acyl-carrier protein] + Malonyl-[acyl-carrier protein] => Acetoacetyl-[acp]. Acetyl-[acyl-carrier protein] + Malonyl-[acyl-carrier protein] <=> Acetoacetyl-[acp] + CO2 + Acyl-carrier protein (R04355, EC 2.3.1.179, 2.3.1.41). Catalysed by 3-oxoacyl-[acyl-carrier-protein] synthase I: fabB (IPMB12_08140); 3-oxoacyl-[acyl-carrier-protein] synthase II: fabF (IPMB12_03845).
(2) Acetoacetyl-[acp] => (3R)-3-Hydroxybutanoyl-[acyl-carrier protein]. (3R)-3-Hydroxybutanoyl-[acyl-carrier protein] + NADP+ <=> Acetoacetyl-[acp] + NADPH + H+ (R04533, EC 1.1.1.100). Catalysed by 3-oxoacyl-[acyl-carrier protein] reductase: fabG (IPMB12_03835), IPMB12_10395.
(3) (3R)-3-Hydroxybutanoyl-[acyl-carrier protein] => But-2-enoyl-[acyl-carrier protein]. (3R)-3-Hydroxybutanoyl-[acyl-carrier protein] <=> But-2-enoyl-[acyl-carrier protein] + H2O (R04428, EC 4.2.1.59). Catalysed by 3-hydroxyacyl-[acyl-carrier protein] dehydratase / trans-2-decenoyl-[acyl-carrier protein] isomerase: fabA (IPMB12_08695); 3-hydroxyacyl-[acyl-carrier-protein] dehydratase: fabZ (IPMB12_01480).
(4) But-2-enoyl-[acyl-carrier protein] => Butyryl-[acp]. Butyryl-[acp] + NAD+ <=> But-2-enoyl-[acyl-carrier protein] + NADH + H+ (R04429, EC 1.3.1.9). Catalysed by enoyl-[acyl-carrier protein] reductase I: fabI (IPMB12_03575); enoyl-[acyl-carrier protein] reductase / trans-2-enoyl-CoA reductase (NAD+): IPMB12_03910. Alternatively: Butyryl-[acp] + NADP+ <=> But-2-enoyl-[acyl-carrier protein] + NADPH + H+ (R04430, EC 1.3.1.10). Catalysed by enoyl-[acyl-carrier protein] reductase I: fabI.
(5) Butyryl-[acp] + Malonyl-[acyl-carrier protein] => 3-Oxohexanoyl-[acp]. Butyryl-[acp] + Malonyl-[acyl-carrier protein] <=> 3-Oxohexanoyl-[acp] + CO2 + Acyl-carrier protein (R04952, EC 2.3.1.179, 2.3.1.41). Catalysed by 3-oxoacyl-[acyl-carrier-protein] synthase I: fabB; 3-oxoacyl-[acyl-carrier-protein] synthase II: fabF.
(6) 3-Oxohexanoyl-[acp] => (3R)-3-Hydroxyhexanoyl-[acyl-carrier protein]. (3R)-3-Hydroxyhexanoyl-[acyl-carrier protein] + NADP+ <=> 3-Oxohexanoyl-[acp] + NADPH + H+ (R04953, EC 1.1.1.100). Catalysed by 3-oxoacyl-[acyl-carrier protein] reductase: fabG, IPMB12_10395.
(7) (3R)-3-Hydroxyhexanoyl-[acyl-carrier protein] => trans-Hex-2-enoyl-[acp]. (3R)-3-Hydroxyhexanoyl-[acyl-carrier protein] <=> trans-Hex-2-enoyl-[acp] + H2O (R04954, EC 4.2.1.59). Catalysed by 3-hydroxyacyl-[acyl-carrier protein] dehydratase / trans-2-decenoyl-[acyl-carrier protein] isomerase: fabA; 3-hydroxyacyl-[acyl-carrier-protein] dehydratase: fabZ.
(8) trans-Hex-2-enoyl-[acp] => Hexanoyl-[acp]. Hexanoyl-[acp] + NAD+ <=> trans-Hex-2-enoyl-[acp] + NADH + H+ (R04955, EC 1.3.1.9). Catalysed by enoyl-[acyl-carrier protein] reductase I: fabI; enoyl-[acyl-carrier protein] reductase / trans-2-enoyl-CoA reductase (NAD+): IPMB12_03910. Alternatively: Hexanoyl-[acp] + NADP+ <=> trans-Hex-2-enoyl-[acp] + NADPH + H+ (R04956, EC 1.3.1.10). Catalysed by enoyl-[acyl-carrier protein] reductase I: fabI.
(9) Hexanoyl-[acp] + Malonyl-[acyl-carrier protein] => 3-Oxooctanoyl-[acp]. Hexanoyl-[acp] + Malonyl-[acyl-carrier protein] <=> 3-Oxooctanoyl-[acp] + CO2 + Acyl-carrier protein (R04957, EC 2.3.1.179, 2.3.1.41). Catalysed by 3-oxoacyl-[acyl-carrier-protein] synthase I: fabB; 3-oxoacyl-[acyl-carrier-protein] synthase II: fabF.
(10) 3-Oxooctanoyl-[acp] => (3R)-3-Hydroxyoctanoyl-[acyl-carrier protein]. (3R)-3-Hydroxyoctanoyl-[acyl-carrier protein] + NADP+ <=> 3-Oxooctanoyl-[acp] + NADPH + H+ (R04536, EC 1.1.1.100). Catalysed by 3-oxoacyl-[acyl-carrier protein] reductase: fabG, IPMB12_10395.
(11) (3R)-3-Hydroxyoctanoyl-[acyl-carrier protein] => trans-Oct-2-enoyl-[acp]. (3R)-3-Hydroxyoctanoyl-[acyl-carrier protein] <=> trans-Oct-2-enoyl-[acp] + H2O (R04537, EC 4.2.1.59). Catalysed by 3-hydroxyacyl-[acyl-carrier protein] dehydratase / trans-2-decenoyl-[acyl-carrier protein] isomerase: fabA; 3-hydroxyacyl-[acyl-carrier-protein] dehydratase: fabZ.
(12) trans-Oct-2-enoyl-[acp] => Octanoyl-[acp]. Octanoyl-[acp] + NAD+ <=> trans-Oct-2-enoyl-[acp] + NADH + H+ (R04958, EC 1.3.1.9). Catalysed by enoyl-[acyl-carrier protein] reductase I: fabI; enoyl-[acyl-carrier protein] reductase / trans-2-enoyl-CoA reductase (NAD+): IPMB12_03910. Alternatively: Octanoyl-[acp] + NADP+ <=> trans-Oct-2-enoyl-[acp] + NADPH + H+ (R04959, EC 1.3.1.10). Catalysed by enoyl-[acyl-carrier protein] reductase I: fabI.
(13) Octanoyl-[acp] + Malonyl-[acyl-carrier protein] => 3-Oxodecanoyl-[acp]. Octanoyl-[acp] + Malonyl-[acyl-carrier protein] <=> 3-Oxodecanoyl-[acp] + CO2 + Acyl-carrier protein (R04960, EC 2.3.1.179, 2.3.1.41). Catalysed by 3-oxoacyl-[acyl-carrier-protein] synthase I: fabB; 3-oxoacyl-[acyl-carrier-protein] synthase II: fabF.
(14) 3-Oxodecanoyl-[acp] => (3R)-3-Hydroxydecanoyl-[acyl-carrier protein]. (3R)-3-Hydroxydecanoyl-[acyl-carrier protein] + NADP+ <=> 3-Oxodecanoyl-[acp] + NADPH (R04534, EC 1.1.1.100). Catalysed by 3-oxoacyl-[acyl-carrier protein] reductase: fabG, IPMB12_10395.
(15) (3R)-3-Hydroxydecanoyl-[acyl-carrier protein] => trans-Dec-2-enoyl-[acp]. (3R)-3-Hydroxydecanoyl-[acyl-carrier protein] <=> trans-Dec-2-enoyl-[acp] + H2O (R04535, EC 4.2.1.59). Catalysed by 3-hydroxyacyl-[acyl-carrier protein] dehydratase / trans-2-decenoyl-[acyl-carrier protein] isomerase: fabA; 3-hydroxyacyl-[acyl-carrier-protein] dehydratase: fabZ.
(16) trans-Dec-2-enoyl-[acp] => Decanoyl-[acp]. Decanoyl-[acp] + NAD+ <=> trans-Dec-2-enoyl-[acp] + NADH + H+ (R04961, EC 1.3.1.9). Catalysed by enoyl-[acyl-carrier protein] reductase I: fabI; enoyl-[acyl-carrier protein] reductase / trans-2-enoyl-CoA reductase (NAD+): IPMB12_03910. Alternatively: Decanoyl-[acp] + NADP+ <=> trans-Dec-2-enoyl-[acp] + NADPH + H+ (R04962, EC 1.3.1.10). Catalysed by enoyl-[acyl-carrier protein] reductase I: fabI.
(17) Decanoyl-[acp] + Malonyl-[acyl-carrier protein] => 3-Oxododecanoyl-[acp]. Decanoyl-[acp] + Malonyl-[acyl-carrier protein] <=> 3-Oxododecanoyl-[acp] + CO2 + Acyl-carrier protein (R04963, EC 2.3.1.179, 2.3.1.41). Catalysed by 3-oxoacyl-[acyl-carrier-protein] synthase I: fabB; 3-oxoacyl-[acyl-carrier-protein] synthase II: fabF.
(18) 3-Oxododecanoyl-[acp] => (3R)-3-Hydroxydodecanoyl-[acyl-carrier protein]. (3R)-3-Hydroxydodecanoyl-[acyl-carrier protein] + NADP+ <=> 3-Oxododecanoyl-[acp] + NADPH + H+ (R04964, EC 1.1.1.100). Catalysed by 3-oxoacyl-[acyl-carrier protein] reductase: fabG, IPMB12_10395.
(19) (3R)-3-Hydroxydodecanoyl-[acyl-carrier protein] => trans-Dodec-2-enoyl-[acp]. (3R)-3-Hydroxydodecanoyl-[acyl-carrier protein] <=> trans-Dodec-2-enoyl-[acp] + H2O (R04965, EC 4.2.1.59). Catalysed by 3-hydroxyacyl-[acyl-carrier protein] dehydratase / trans-2-decenoyl-[acyl-carrier protein] isomerase: fabA; 3-hydroxyacyl-[acyl-carrier-protein] dehydratase: fabZ.
(20) trans-Dodec-2-enoyl-[acp] => Dodecanoyl-[acyl-carrier protein]. Dodecanoyl-[acyl-carrier protein] + NAD+ <=> trans-Dodec-2-enoyl-[acp] + NADH + H+ (R04724, EC 1.3.1.9). Catalysed by enoyl-[acyl-carrier protein] reductase I: fabI; enoyl-[acyl-carrier protein] reductase / trans-2-enoyl-CoA reductase (NAD+): IPMB12_03910. Alternatively: Dodecanoyl-[acyl-carrier protein] + NADP+ <=> trans-Dodec-2-enoyl-[acp] + NADPH + H+ (R04725, EC 1.3.1.10). Catalysed by enoyl-[acyl-carrier protein] reductase I: fabI.
(21) Dodecanoyl-[acyl-carrier protein] + Malonyl-[acyl-carrier protein] => 3-Oxotetradecanoyl-[acp]. Dodecanoyl-[acyl-carrier protein] + Malonyl-[acyl-carrier protein] <=> 3-Oxotetradecanoyl-[acp] + CO2 + Acyl-carrier protein (R04726, EC 2.3.1.179, 2.3.1.41). Catalysed by 3-oxoacyl-[acyl-carrier-protein] synthase I: fabB; 3-oxoacyl-[acyl-carrier-protein] synthase II: fabF.
(22) 3-Oxotetradecanoyl-[acp] => (3R)-3-Hydroxytetradecanoyl-[acyl-carrier protein]. (3R)-3-Hydroxytetradecanoyl-[acyl-carrier protein] + NADP+ <=> 3-Oxotetradecanoyl-[acp] + NADPH + H+ (R04566, EC 1.1.1.100). Catalysed by 3-oxoacyl-[acyl-carrier protein] reductase: fabG, IPMB12_10395.
(23) (3R)-3-Hydroxytetradecanoyl-[acyl-carrier protein] => trans-Tetradec-2-enoyl-[acp]. (3R)-3-Hydroxytetradecanoyl-[acyl-carrier protein] <=> trans-Tetradec-2-enoyl-[acp] + H2O (R04568, EC 4.2.1.59). Catalysed by 3-hydroxyacyl-[acyl-carrier protein] dehydratase / trans-2-decenoyl-[acyl-carrier protein] isomerase: fabA; 3-hydroxyacyl-[acyl-carrier-protein] dehydratase: fabZ.
(24) trans-Tetradec-2-enoyl-[acp] => Tetradecanoyl-[acp]. Tetradecanoyl-[acp] + NAD+ <=> trans-Tetradec-2-enoyl-[acp] + NADH + H+ (R04966, EC 1.3.1.9). Catalysed by enoyl-[acyl-carrier protein] reductase I: fabI; enoyl-[acyl-carrier protein] reductase / trans-2-enoyl-CoA reductase (NAD+): IPMB12_03910. Alternatively: Tetradecanoyl-[acp] + NADP+ <=> trans-Tetradec-2-enoyl-[acp] + NADPH + H+ (R04967, EC 1.3.1.10). Catalysed by enoyl-[acyl-carrier protein] reductase I: fabI.
(25) Tetradecanoyl-[acp] + Malonyl-[acyl-carrier protein] => 3-Oxohexadecanoyl-[acp]. Tetradecanoyl-[acp] + Malonyl-[acyl-carrier protein] <=> 3-Oxohexadecanoyl-[acp] + CO2 + Acyl-carrier protein (R04968, EC 2.3.1.179, 2.3.1.41). Catalysed by 3-oxoacyl-[acyl-carrier-protein] synthase I: fabB; 3-oxoacyl-[acyl-carrier-protein] synthase II: fabF.
(26) 3-Oxohexadecanoyl-[acp] => (3R)-3-Hydroxypalmitoyl-[acyl-carrier protein]. (3R)-3-Hydroxypalmitoyl-[acyl-carrier protein] + NADP+ <=> 3-Oxohexadecanoyl-[acp] + NADPH + H+ (R04543, EC 1.1.1.100). Catalysed by 3-oxoacyl-[acyl-carrier protein] reductase: fabG, IPMB12_10395.
(27) (3R)-3-Hydroxypalmitoyl-[acyl-carrier protein] => trans-Hexadec-2-enoyl-[acp]. (3R)-3-Hydroxypalmitoyl-[acyl-carrier protein] <=> trans-Hexadec-2-enoyl-[acp] + H2O (R04544, EC 4.2.1.59). Catalysed by 3-hydroxyacyl-[acyl-carrier protein] dehydratase / trans-2-decenoyl-[acyl-carrier protein] isomerase: fabA; 3-hydroxyacyl-[acyl-carrier-protein] dehydratase: fabZ.
(28) trans-Hexadec-2-enoyl-[acp] => Hexadecanoyl-[acp]. Hexadecanoyl-[acp] + NAD+ <=> trans-Hexadec-2-enoyl-[acp] + NADH + H+ (R04969, EC 1.3.1.9). Catalysed by enoyl-[acyl-carrier protein] reductase I: fabI; enoyl-[acyl-carrier protein] reductase / trans-2-enoyl-CoA reductase (NAD+): IPMB12_03910. Alternatively: Hexadecanoyl-[acp] + NADP+ <=> trans-Hexadec-2-enoyl-[acp] + NADPH + H+ (R04970, EC 1.3.1.10). Catalysed by enoyl-[acyl-carrier protein] reductase I: fabI.

Fatty acid biosynthesis, initiation (module M00082, complete in this genome):
(1) Acetyl-CoA => Malonyl-CoA. ATP + Acetyl-CoA + HCO3- <=> ADP + Orthophosphate + Malonyl-CoA (R00742, EC 6.4.1.2). Catalysed by acetyl-CoA carboxylase, biotin carboxylase subunit: accC (IPMB12_02910); acetyl-CoA carboxylase carboxyl transferase subunit alpha: accA (IPMB12_01100); acetyl-CoA carboxylase carboxyl transferase subunit beta: accD (IPMB12_02405); acetyl-CoA carboxylase biotin carboxyl carrier protein: accB (IPMB12_02915).
(2) Malonyl-CoA => Malonyl-[acyl-carrier protein]. Malonyl-CoA + Acyl-carrier protein <=> CoA + Malonyl-[acyl-carrier protein] (R01626, EC 2.3.1.39). Catalysed by [acyl-carrier-protein] S-malonyltransferase: fabD (IPMB12_03830).
(3) From the substrate of step 1: Acetyl-CoA => Acetyl-[acyl-carrier protein]. Reaction R01624. No gene is listed for this step.
(4) Acetyl-[acyl-carrier protein] + Malonyl-[acyl-carrier protein] => Acetoacetyl-[acp]. Reaction R04355 (fabB, fabF), as in step 1 of module M00083.
  Alternative to steps 3-4: Acetyl-CoA + Malonyl-[acyl-carrier protein] => Acetoacetyl-[acp]. Acetyl-CoA + Malonyl-[acyl-carrier protein] <=> Acetoacetyl-[acp] + CoA + CO2 (R10707, EC 2.3.1.180). Catalysed by 3-oxoacyl-[acyl-carrier-protein] synthase III: IPMB12_03825.

Further reactions:
  3-Oxohexanoyl-CoA <=> Butanoyl-CoA + Acetyl-CoA. Acetyl-CoA + Butanoyl-CoA <=> CoA + 3-Oxohexanoyl-CoA (R01177, EC 2.3.1.9). Catalysed by acetyl-CoA C-acetyltransferase: IPMB12_10325.
  Acetoacetyl-CoA <=> Acetyl-CoA. 2 Acetyl-CoA <=> CoA + Acetoacetyl-CoA (R00238, EC 2.3.1.9). Catalysed by acetyl-CoA C-acetyltransferase: IPMB12_10325.
  Hexadecanoyl-[acp] => 3-Oxostearoyl-[acp]. Hexadecanoyl-[acp] + Malonyl-[acyl-carrier protein] <=> 3-Oxostearoyl-[acp] + Acyl-carrier protein + CO2 (R07762, EC 2.3.1.179, 2.3.1.41). Catalysed by 3-oxoacyl-[acyl-carrier-protein] synthase I: fabB; 3-oxoacyl-[acyl-carrier-protein] synthase II: fabF.
  3-Oxostearoyl-[acp] => (3R)-3-Hydroxyoctadecanoyl-[acyl-carrier protein]. 3-Oxostearoyl-[acp] + NADPH + H+ <=> (3R)-3-Hydroxyoctadecanoyl-[acyl-carrier protein] + NADP+ (R07763, EC 1.1.1.100). Catalysed by 3-oxoacyl-[acyl-carrier protein] reductase: fabG, IPMB12_10395.
  (3R)-3-Hydroxyoctadecanoyl-[acyl-carrier protein] => (2E)-Octadecenoyl-[acp]. (3R)-3-Hydroxyoctadecanoyl-[acyl-carrier protein] <=> (2E)-Octadecenoyl-[acp] + H2O (R07764, EC 2.3.1.-, 4.2.1.-). Catalysed by 3-hydroxyacyl-[acyl-carrier-protein] dehydratase: fabZ.
  (2E)-Octadecenoyl-[acp] => Octadecanoyl-[acyl-carrier protein]. (2E)-Octadecenoyl-[acp] + NADH + H+ <=> Octadecanoyl-[acyl-carrier protein] + NAD+ (R07765, EC 1.3.1.9). Catalysed by enoyl-[acyl-carrier protein] reductase I: fabI.

Modules complete in this genome:
  Fatty acid biosynthesis, initiation (M00082)
  Fatty acid biosynthesis, elongation (M00083)
